A KEGG organism pathway
Organism: Marinobacter sp. CA1 (Prokaryotes > Bacteria > other Gammaproteobacteria > Marinobacter)
The steps and any description are KEGG's general ones. This genome's genes are matched to them by orthology.
Only part of this genome's gene assignments is listed here.

## Genes
* secA (J2887_16725): preprotein translocase subunit SecA [K03070; EC 7.4.2.8]
* secB (J2887_03535): preprotein translocase subunit SecB [K03071]
* secE (J2887_18090): preprotein translocase subunit SecE [K03073]
* secF (J2887_12215): preprotein translocase subunit SecF [K03074]
* secG (J2887_03050): preprotein translocase subunit SecG [K03075]
* secY (J2887_17925): preprotein translocase subunit SecY [K03076]
* lepB (J2887_15850): signal peptidase I [K03100; EC 3.4.21.89]
* lspA (J2887_17035): signal peptidase II [K03101; EC 3.4.23.36]
* ffh (J2887_15975): signal recognition particle subunit SRP54 [K03106; EC 3.6.5.4]
* ftsY (J2887_19165): fused signal recognition particle receptor [K03110]
* tatA (J2887_17775): sec-independent protein translocase protein TatA [K03116]
* tatB (J2887_17780): sec-independent protein translocase protein TatB [K03117]
* tatC (J2887_17785): sec-independent protein translocase protein TatC [K03118]
* yajC (J2887_12225): preprotein translocase subunit YajC [K03210]
* yidC (J2887_20650): YidC/Oxa1 family membrane protein insertase [K03217]

Name of this pathway: Protein export - Marinobacter sp. CA1
KEGG pathway maca03060
Class: Genetic Information Processing > Folding, sorting and degradation
